Phenylalanine metabolism in Homo sapiens
Subsystem of blankName (saracardoso/Metabolic_Models), a genome-scale metabolic model of Homo sapiens. It holds 6 reactions and 3 genes.

- AKG + phenylalanine <-> glutamate + phenylpyruvate in the mitochondria. Phenylalanine Transaminase, Mitochondrial (EC 2.6.1.58), encoded by GOT2 or TAT. MetaNetX MNXR102631.
- NAD+ + Phenyllactate -> H+ + NADH + phenylpyruvate in the cytosol. Formation of Phenyl-Lactate (EC 1.1.1.28), no gene assigned. Closed in the default model.
- H+ + NADPH + O2 + 3-(3-Hydroxy-Phenyl)Propionate -> H2O + NADP+ + 3-(3-Hydroxy-Phenyl)Propionate Hydroxy Derivative in the cytosol. Hydroxylation of 3- (3-Hydroxyphenyl)Propionate (EC 3.1.1.4), no gene assigned. PMID 11375750.
- UDP-glucuronate + 3-(3-Hydroxy-Phenyl)Propionate Hydroxy Derivative -> H+ + UDP + 3-(3-Hydroxy-Phenyl)Propionate Hydroxy Derivative Glucuronide in the cytosol. Glucuronidation of 3- (3-Hydroxyphenyl)Propionate Hydroxy Derivative, no gene assigned. PMID 11375750.
- ATP + CoA + phenylacetate -> AMP + PPi + phenylacetyl-CoA in the mitochondria. Phenylacetate Coenzyme A Ligase, Mitochondrial, no gene assigned. Closed in the default model.
- glycine + phenylacetyl-CoA -> CoA + H+ + phenylacetylglycine in the mitochondria. Glycine-N-Acetyltransferase, encoded by GLYAT. PMID 18854818, 21591676. Rhea 27853, 27850; MetaNetX MNXR102612. Closed in the default model.

Genes: GOT2, TAT, GLYAT